One subsystem of AGORA2 Escherichia coli P0304777 1, a genome-scale metabolic model of Escherichia coli P0304777 1, version 2.01: 4 reactions and 3 genes.

1. Dimethylallyltranstransferase, EC 2.5.1.1
   Dimethylallyl diphosphate + Isopentenyl diphosphate → Geranyl diphosphate + Diphosphate  (cytosol)
   Genes: unknown gene and ECP03047771_RS01805 and ECP03047771_RS17840 and unknown gene
   Rhea 22411; KEGG R01658; MetaNetX MNXR97512

2. Geranyltranstransferase, EC 2.5.1.10
   Geranyl diphosphate + Isopentenyl diphosphate → Farnesyl diphosphate + Diphosphate  (cytosol)
   Genes: unknown gene and ECP03047771_RS01805 and unknown gene and ECP03047771_RS17840
   Rhea 19364; KEGG R02003; MetaNetX MNXR99634

3. Farnesyltranstransferase, EC 2.5.1.29
   Farnesyl diphosphate + Isopentenyl diphosphate → 2-trans,6-trans,10-trans-geranylgeranyl diphosphate(3-) + Diphosphate  (cytosol)
   Genes: ECP03047771_RS17840
   MetaNetX MNXR55435

4. Farnesyltranstransferase (Trans, Trans, Cis-Geranylgeranyl Diphosphate-Generating), EC 2.5.1.-
   Farnesyl diphosphate + Isopentenyl diphosphate → Diphosphate + trans,trans,cis-Geranylgeranyl diphosphate  (cytosol)
   Genes: ECP03047771_RS25425
   MetaNetX MNXR99666

Subsystem: Cholesterol metabolism